One subsystem of EMBL GEMs Conexibacter woesei Iso977N, a genome-scale metabolic model of Conexibacter woesei Iso977N: 3 reactions and 2 genes.
The model file names no subsystems; reactions are grouped by the subsystem or pathway that their identifiers have in BiGG, VMH, KEGG or MetaCyc, so a group may be only a fragment of its pathway.

- H+ [periplasm] + 3 Hydroxyphenylacetic acid [periplasm] -> H+ [cytosol] + 3 Hydroxyphenylacetic acid [cytosol]. HPA permease, encoded by WP_027006345.1.
- H+ + NADH + O2 + 3 Hydroxyphenylacetic acid -> H2O + NAD+ + 3-4-Dihydroxyphenylacetate in the cytosol. HPA monooxygenase (EC 1.14.14.9), no gene assigned.
- Phenylacetic acid [extracellular space] <-> Phenylacetic acid [periplasm]. Phenylacetic acid transport via outer membrane porin, encoded by WP_027006018.1.

Genes: WP_027006345.1, WP_027006018.1

Subsystem: Aromatic Acid Breakdown